One subsystem of AGORA2 Escherichia coli TA206, a genome-scale metabolic model of Escherichia coli TA206, version 2.01: 11 reactions and 13 genes.

1. Acetyl Coenzyme A C-Acetyltransferase, EC 2.3.1.9
   2 Acetyl-CoA <-> Acetoacetyl-CoA + CoA  (cytosol)
   Genes: (ECKG_RS04925 or ECKG_RS12870 or ECKG_RS13755) or (ECKG_RS12870 or ECKG_RS13755 or ECKG_RS10685 or ECKG_RS04925)
   Rhea 21039; KEGG R00238; MetaNetX MNXR95194

2. anthranilate synthase, EC 4.1.3.27
   chorismate + L-glutamine -> anthranilate + L-glutamate + H+ + Pyruvate  (cytosol)
   Genes: 656440.3.1167_2_5.peg or 656440.3.1168_1.peg or 656440.3.1169_1.peg
   MetaNetX MNXR32743

3. anthranilate phosphoribosyltransferase, EC 2.4.2.18
   anthranilate + 5-Phospho-alpha-D-ribose 1-diphosphate -> Diphosphate + N-(5-Phospho-D-ribosyl)anthranilate  (cytosol)
   Genes: 656440.3.1167_2_5.peg
   MetaNetX MNXR68365

4. phosphoribosylanthranilate isomerase, EC 5.3.1.24
   N-(5-Phospho-D-ribosyl)anthranilate <-> 1-(2-Carboxyphenylamino)-1-deoxy-D-ribulose 5-phosphate  (cytosol)
   Genes: 656440.3.1166_9_6.peg
   MetaNetX MNXR4422

5. indole-3-glycerol-phosphate synthase, EC 4.1.1.48
   1-(2-Carboxyphenylamino)-1-deoxy-D-ribulose 5-phosphate + H+ -> C-(3-Indolyl)-glycerol 3-phosphate + CO2 + H2O  (cytosol)
   Genes: 656440.3.1166_9_6.peg
   MetaNetX MNXR3091

6. tryptophan synthase (indoleglycerol phosphate), EC 4.2.1.20
   C-(3-Indolyl)-glycerol 3-phosphate + L-serine -> Glyceraldehyde 3-phosphate + H2O + L-tryptophan  (cytosol)
   Genes: 656440.3.1164_10.peg or 656440.3.1165_11.peg
   MetaNetX MNXR7565

7. (1S,2R)-1-C-(indol-3-yl)glycerol 3-phosphate, EC 4.2.1.20
   C-(3-Indolyl)-glycerol 3-phosphate <-> Glyceraldehyde 3-phosphate + Indole  (cytosol)
   Genes: ECKG_RS18130 and ECKG_RS18135
   MetaNetX MNXR9546

8. tryptophan synthase (indole), EC 4.2.1.122, 4.2.1.20
   Indole + L-serine -> H2O + L-tryptophan  (cytosol)
   Genes: ECKG_RS18135 and ECKG_RS18130

9. Tryptophan 2-monooxygenase, EC 1.13.12.3
   O2 + L-tryptophan -> CO2 + H2O + Indole-3-acetamide  (cytosol)
   MetaNetX MNXR7538

10. Tryptophanase (L-tryptophan) irreversible
   H2O + L-tryptophan -> Indole + Ammonium + Pyruvate  (cytosol)

11. anthranilate synthase 2, EC 4.1.3.27
   chorismate + Ammonium -> anthranilate + H2O + H+ + Pyruvate  (cytosol)
   Genes: ECKG_RS18120 and unknown gene
   MetaNetX MNXR81688

Genes: ECKG_RS04925, ECKG_RS12870, ECKG_RS13755, ECKG_RS10685, 656440.3.1167_2_5.peg, 656440.3.1168_1.peg, 656440.3.1169_1.peg, ECKG_RS18120, 656440.3.1166_9_6.peg, 656440.3.1164_10.peg, 656440.3.1165_11.peg, ECKG_RS18135, ECKG_RS18130

Subsystem: Tryptophan metabolism